Cardiolipin Biosynthesis CL(18:1(11Z)/18:2(9Z,12Z)/20:4(5Z,8Z,11Z,14Z)/18:2(9Z,12Z)) (SMP0028699, PW029576)

Organism: Homo sapiens
Category: Metabolic

Summary:
Cardiolipin (CL) is an important component of the inner mitochondrial membrane where it constitutes about 20% of the total lipid composition. It is essential for the optimal function of numerous enzymes that are involved in mitochondrial energy metabolism. (Wikipedia) Cardiolipin biosynthesis occurs mainly in the mitochondria, but there also exists an alternative synthesis route for CDP-diacylglycerol that takes place in the endoplasmic reticulum. This second route may supplement this pathway. All membrane-localized enzymes are coloured dark green in the image. First, dihydroxyacetone phosphate (or glycerone phosphate) from glycolysis is used by the cytosolic enzyme glycerol-3-phosphate dehydrogenase [NAD(+)] to synthesize sn-glycerol 3-phosphate. Second, the mitochondrial outer membrane enzyme glycerol-3-phosphate acyltransferase esterifies an acyl-group to the sn-1 position of sn-glycerol 3-phosphate to form 1-acyl-sn-glycerol 3-phosphate (lysophosphatidic acid or LPA). Third, the enzyme 1-acyl-sn-glycerol-3-phosphate acyltransferase converts LPA into phosphatidic acid (PA or 1,2-diacyl-sn-glycerol 3-phosphate) by esterifying an acyl-group to the sn-2 position of the glycerol backbone. PA is then transferred to the inner mitochondrial membrane to continue cardiolipin synthesis. Fourth, magnesium-dependent phosphatidate cytidylyltransferase catalyzes the conversion of PA into CDP-diacylglycerol. Fifth, CDP-diacylglycerol--glycerol-3-phosphate 3-phosphatidyltransferase synthesizes phosphatidylglycerophosphate (PGP). Sixth, phosphatidylglycerophosphatase and protein-tyrosine phosphatase dephosphorylates PGP to form phosphatidylglycerol (PG). Last, cardiolipin synthase catalyzes the synthesis of cardiolipin by transferring a phosphatidyl group from a second CDP-diacylglycerol to PG. It requires a divalent metal cation cofactor.

Steps:
1. NADH + Dihydroxyacetone phosphate + Hydrogen Ion => NAD + Glycerol 3-phosphate; enzyme: Glycerol-3-phosphate dehydrogenase [NAD(+)], cytoplasmic (GPD1)
2. Glycerol 3-phosphate + cis-Vaccenoyl-CoA => Coenzyme A + LPA(18:1(11Z)/0:0); enzyme: Glycerol-3-phosphate acyltransferase 1, mitochondrial (GPAM)
3. Linoleoyl-CoA + LPA(18:1(11Z)/0:0) => Coenzyme A + PA(18:1(11Z)/18:2(9Z,12Z)); enzyme: 1-acyl-sn-glycerol-3-phosphate acyltransferase epsilon (AGPAT5)
4. PA(18:1(11Z)/18:2(9Z,12Z)) + Cytidine triphosphate => CDP-DG(18:1(11Z)/18:2(9Z,12Z)) + Pyrophosphate; enzyme: Phosphatidate cytidylyltransferase 2 (CDS2); EC 2.7.7.41
5. CDP-DG(18:1(11Z)/18:2(9Z,12Z)) + Glycerol 3-phosphate => Cytidine monophosphate + PGP(18:1(11Z)/18:2(9Z,12Z)); enzyme: CDP-diacylglycerol--glycerol-3-phosphate 3-phosphatidyltransferase, mitochondrial (PGS1); EC 2.7.8.5
6. PGP(18:1(11Z)/18:2(9Z,12Z)) + Water => PG(18:1(11Z)/18:2(9Z,12Z)) + Phosphate; enzyme: Phosphatidylglycerophosphatase and protein-tyrosine phosphatase 1 (PTPMT1)
7. CDP-DG(20:4(5Z,8Z,11Z,14Z)/18:2(9Z,12Z)) + PG(18:1(11Z)/18:2(9Z,12Z)) => Cytidine monophosphate + CL(18:1(11Z)/18:2(9Z,12Z)/20:4(5Z,8Z,11Z,14Z)/18:2(9Z,12Z)); enzyme: Cardiolipin synthase (CRLS1)

Linked pathways:
Glycolysis via Dihydroxyacetone phosphate

Proteins:
Phosphatidate cytidylyltransferase 2 (CDS2, O95674); Cardiolipin synthase (CRLS1, Q9UJA2); CDP-diacylglycerol--glycerol-3-phosphate 3-phosphatidyltransferase, mitochondrial (PGS1, Q32NB8); Glycerol-3-phosphate acyltransferase 1, mitochondrial (GPAM, Q9HCL2); Glycerol-3-phosphate dehydrogenase [NAD(+)], cytoplasmic (GPD1, P21695); Phosphatidylglycerophosphatase and protein-tyrosine phosphatase 1 (PTPMT1, Q8WUK0); 1-acyl-sn-glycerol-3-phosphate acyltransferase epsilon (AGPAT5, Q9NUQ2)

Metabolites:
CDP-DG(18:1(11Z)/18:2(9Z,12Z)); CDP-DG(20:4(5Z,8Z,11Z,14Z)/18:2(9Z,12Z)); CL(18:1(11Z)/18:2(9Z,12Z)/20:4(5Z,8Z,11Z,14Z)/18:2(9Z,12Z)); Coenzyme A; Cytidine monophosphate; Cytidine triphosphate; Dihydroxyacetone phosphate; Glycerol 3-phosphate; Hydrogen Ion; LPA(18:1(11Z)/0:0); Linoleoyl-CoA; NAD; NADH; PA(18:1(11Z)/18:2(9Z,12Z)); PG(18:1(11Z)/18:2(9Z,12Z)); PGP(18:1(11Z)/18:2(9Z,12Z)); Phosphate; Pyrophosphate; Water; cis-Vaccenoyl-CoA

References:
PMID 16678169, PMID 21173190, PMID 22409430, PMID 18238778, PMID 16460752, PMID 24549054, PMID 7772607, PMID 14702039, PMID 17974005